# Cardiolipin Biosynthesis CL(16:1(9Z)/18:1(11Z)/18:1(9Z)/22:5(7Z,10Z,13Z,16Z,19Z)) (SMP0077860, PW078876)

Organism: Bos taurus
Category: Metabolic

## Summary
Cardiolipin (CL) is an important component of the inner mitochondrial membrane where it constitutes about 20% of the total lipid composition. It is essential for the optimal function of numerous enzymes that are involved in mitochondrial energy metabolism. (Wikipedia) Cardiolipin biosynthesis occurs mainly in the mitochondria, but there also exists an alternative synthesis route for CDP-diacylglycerol that takes place in the endoplasmic reticulum. This second route may supplement this pathway. All membrane-localized enzymes are coloured dark green in the image. First, dihydroxyacetone phosphate (or glycerone phosphate) from glycolysis is used by the cytosolic enzyme glycerol-3-phosphate dehydrogenase [NAD(+)] to synthesize sn-glycerol 3-phosphate. Second, the mitochondrial outer membrane enzyme glycerol-3-phosphate acyltransferase esterifies an acyl-group to the sn-1 position of sn-glycerol 3-phosphate to form 1-acyl-sn-glycerol 3-phosphate (lysophosphatidic acid or LPA). Third, the enzyme 1-acyl-sn-glycerol-3-phosphate acyltransferase converts LPA into phosphatidic acid (PA or 1,2-diacyl-sn-glycerol 3-phosphate) by esterifying an acyl-group to the sn-2 position of the glycerol backbone. PA is then transferred to the inner mitochondrial membrane to continue cardiolipin synthesis. Fourth, magnesium-dependent phosphatidate cytidylyltransferase catalyzes the conversion of PA into CDP-diacylglycerol. Fifth, CDP-diacylglycerol--glycerol-3-phosphate 3-phosphatidyltransferase synthesizes phosphatidylglycerophosphate (PGP). Sixth, phosphatidylglycerophosphatase and protein-tyrosine phosphatase dephosphorylates PGP to form phosphatidylglycerol (PG). Last, cardiolipin synthase catalyzes the synthesis of cardiolipin by transferring a phosphatidyl group from a second CDP-diacylglycerol to PG. It requires a divalent metal cation cofactor.

## Steps
1. NADH + Dihydroxyacetone phosphate + Hydrogen Ion => NAD + Glycerol 3-phosphate; catalyst: Glycerol-3-phosphate dehydrogenase [NAD(+)], cytoplasmic (GPD1)
2. Palmitoleyl-CoA + Glycerol 3-phosphate => Coenzyme A + LPA(16:1(9Z)/0:0); catalyst: Dihydroxyacetone phosphate acyltransferase (GNPAT)
3. LPA(16:1(9Z)/0:0) + cis-Vaccenoyl-CoA => Coenzyme A + PA(16:1(9Z)/18:1(11Z)); catalyst: 1-acyl-sn-glycerol-3-phosphate acyltransferase delta (AGPAT4)
4. Transport: PA(16:1(9Z)/18:1(11Z)) [Mitochondrial Outer Membrane] => PA(16:1(9Z)/18:1(11Z)) [Mitochondrial Inner Membrane]
5. PA(16:1(9Z)/18:1(11Z)) + Cytidine triphosphate => CDP-DG(16:1(9Z)/18:1(11Z)) + Pyrophosphate; catalyst: Phosphatidate cytidylyltransferase 2 (CDS2); EC 2.7.7.41
6. CDP-DG(16:1(9Z)/18:1(11Z)) + Glycerol 3-phosphate => Cytidine monophosphate + PGP(16:1(9Z)/18:1(11Z)); catalyst: CDP-diacylglycerol--glycerol-3-phosphate 3-phosphatidyltransferase, mitochondrial (PGS1); EC 2.7.8.5
7. Water + PGP(16:1(9Z)/18:1(11Z)) => PG(16:1(9Z)/18:1(11Z)) + Phosphate; catalyst: Protein tyrosine phosphatase, mitochondrial 1 (PTPMT1)
8. CDP-DG(18:1(9Z)/22:5(7Z,10Z,13Z,16Z,19Z)) + PG(16:1(9Z)/18:1(11Z)) => Cytidine monophosphate + CL(16:1(9Z)/18:1(11Z)/18:1(9Z)/22:5(7Z,10Z,13Z,16Z,19Z)); catalyst: CRLS1 protein (CRLS1)

## Linked pathways
Glycolysis via Dihydroxyacetone phosphate

## Proteins
Glycerol-3-phosphate dehydrogenase [NAD(+)], cytoplasmic (GPD1, Q5EA88); Phosphatidate cytidylyltransferase 2 (CDS2, A0JNC1); Dihydroxyacetone phosphate acyltransferase (GNPAT, A4IF87); CDP-diacylglycerol--glycerol-3-phosphate 3-phosphatidyltransferase, mitochondrial (PGS1, Q2KJ28); CRLS1 protein (CRLS1, A5PJS7); Protein tyrosine phosphatase, mitochondrial 1 (PTPMT1, Q2NKZ7); 1-acyl-sn-glycerol-3-phosphate acyltransferase delta (AGPAT4, Q5E9R2)

## Metabolites
CDP-DG(16:1(9Z)/18:1(11Z)); CDP-DG(18:1(9Z)/22:5(7Z,10Z,13Z,16Z,19Z)); CL(16:1(9Z)/18:1(11Z)/18:1(9Z)/22:5(7Z,10Z,13Z,16Z,19Z)); Coenzyme A; Cytidine monophosphate; Cytidine triphosphate; Dihydroxyacetone phosphate; Glycerol 3-phosphate; Hydrogen Ion; LPA(16:1(9Z)/0:0); NAD; NADH; PA(16:1(9Z)/18:1(11Z)); PG(16:1(9Z)/18:1(11Z)); PGP(16:1(9Z)/18:1(11Z)); Palmitoleyl-CoA; Phosphate; Pyrophosphate; Water; cis-Vaccenoyl-CoA